One subsystem of AGORA2 Escherichia coli DEC11D, a genome-scale metabolic model of Escherichia coli DEC11D, version 2.01: 39 reactions and 36 genes.

1. R07384
   CMP + 2 H+ + Plasmenylethanolamine <=> 1-Alkenyl-2-acylglycerol + CDP-ethanolamine(1-)  (cytosol)
   Genes: BE97_RS22245 or WP_000964126.1
   MetaNetX MNXR17268

2. Ethanolamine ammonia-lyase, EC 4.3.1.7
   Ethanolamine => Acetaldehyde + Ammonium  (cytosol)
   Genes: BE97_RS10155 or (WP_000372364.1 or BE97_RS10160) or (WP_000423729.1 or BE97_RS16835)
   Rhea 15316; KEGG R00749; MetaNetX MNXR97968

3. Ethanolamine phosphorylase, EC 4.99.1.-
   Ethanolamine + phosphate => (2-Aminoethyl)phosphonate + Hydrogen peroxide  (cytosol)
   Genes: BE97_RS05240
   MetaNetX MNXR15609

4. glucosamine-1-phosphate N-acetyltransferase, EC 2.3.1.157
   Acetyl-CoA + D-Glucosamine 1-phosphate => N-Acetyl-D-glucosamine 1-phosphate + CoA + H+  (cytosol)
   Genes: 868189.3.4570_5_4.peg
   MetaNetX MNXR2417

5. glutamine synthetase (uaaAgld), EC 6.3.1.2
   ATP + Ammonium + Undecaprenyl-diphospho-N-acetylmuramoyl-(N-acetylglucosamine)-L-alanyl-D-glutamyl-L-lysyl-D-alanyl-D-alanine => ADP + H+ + phosphate + Undecaprenyl-diphospho-N-acetylmuramoyl-(N-acetylglucosamine)-L-alanyl-D-glutaminyl-L-lysyl-D-alanyl-D-alanine  (cytosol)
   Genes: BE97_RS02720
   MetaNetX MNXR83019

6. 3-hydroxybutyryl-CoA dehydrogenase, EC 1.1.1.157
   3-hydroxyadipyl-CoA + NAD+ => 2 H+ + NADH + 3-Oxoadipyl-CoA  (cytosol)

7. Hexadecanoyl(palmitoyl)-glycerol-3-phosphate O-acyltransferase
   Glycerol 3-phosphate + fa6coa,Iso-C16:0 CoA Isohexadecanoyl-CoA <=> 1-hexadecanoyl-sn-glycerol 3-phosphate + CoA  (cytosol)
   Genes: (BE97_RS01635 or WP_001272796.1) or (BE97_RS06910 and BE97_RS17135)
   MetaNetX MNXR80496

8. phosphoglucosamine mutase, EC 5.4.2.10
   D-Glucosamine 1-phosphate <=> D-Glucosamine 6-phosphate  (cytosol)
   Genes: 868189.3.3973_3.peg
   MetaNetX MNXR4183

9. Stearoyl-glycerol-3-phosphate O-acyltransferase
   Glycerol 3-phosphate + Stearoyl-CoA (n-C18:0CoA) => 1-octadecanoyl-sn-glycerol 3-phosphate + CoA  (cytosol)
   Genes: (WP_001272796.1 or BE97_RS01635) or (BE97_RS06910 and BE97_RS17135)
   MetaNetX MNXR92341

10. Tetradecanoyl-CoA(myristoyl)-glycerol-3-phosphate O-acyltransferase
   Glycerol 3-phosphate + Tetradecanoyl-CoA (n-C14:0CoA) <=> 1-tetradecanoyl-sn-glycerol 3-phosphate + CoA  (cytosol)
   Genes: (BE97_RS01635 or WP_001272796.1) or (BE97_RS17135 and BE97_RS06910)
   MetaNetX MNXR28660

11. dTDP-4-amino-4,6-dideoxy-D-glucose transaminase, EC 2.6.1.59
   dTDP-4-dehydro-6-deoxy-alpha-D-glucose(2-) + L-glutamate => 2-Oxoglutarate + dTDP-4-amino-4,6-dideoxy-D-galactose  (cytosol)
   Genes: BE97_RS03115
   MetaNetX MNXR76035

12. dTDP-4-amino-4,6-dideoxy-D-glucose acetyltransferase, EC 2.3.1.210
   Acetyl-CoA + dTDP-4-amino-4,6-dideoxy-D-galactose => CoA + dTDP-4-acetamido-4,6-dideoxy-D-galactose + H+  (cytosol)
   Genes: BE97_RS03120
   MetaNetX MNXR94268

13. DTDP-4-Dehydrorhamnose 3, 5-Epimerase, EC 5.1.3.13
   dTDP-4-dehydro-6-deoxy-alpha-D-glucose(2-) => dTDP-4-dehydro-6-deoxy-L-mannose(2-)  (cytosol)
   MetaNetX MNXR74752

14. myristoyl-lipoteichoic acid synthesis (n=24), linked, N-acetylglucosamine substituted, EC 2.7.8.-
   Myristoyllipoteichoic acid (n=24), linked, unsubstituted + 24 UDP-N-acetyl-alpha-D-glucosamine(2-) <=> 24 H+ + Myristoyllipoteichoic acid (n=24), linked, N-acetyl-D-glucosamine + 24 UDP  (cytosol)
   Genes: BE97_RS03150
   MetaNetX MNXR67455

15. palmitoyl-lipoteichoic acid synthesis (n=24), linked, N-acetylglucosamine substituted, EC 2.7.8.-
   Palmitoyllipoteichoic acid (n=24), linked, unsubstituted + 24 UDP-N-acetyl-alpha-D-glucosamine(2-) <=> 24 H+ + Palmitoyllipoteichoic acid (n=24), linked, N-acetyl-D-glucosamine + 24 UDP  (cytosol)
   Genes: BE97_RS03150
   MetaNetX MNXR67454

16. stearoyl-lipoteichoic acid synthesis (n=24), linked, N-acetylglucosamine substituted, EC 2.7.8.-
   Stearoyllipoteichoic acid (n=24), linked, unsubstituted + 24 UDP-N-acetyl-alpha-D-glucosamine(2-) <=> 24 H+ + Stearoyllipoteichoic acid (n=24), linked, N-acetyl-D-glucosamine + 24 UDP  (cytosol)
   Genes: BE97_RS03150
   MetaNetX MNXR67456

17. anteisopentadecanoyl-lipoteichoic acid synthesis (n=24), linked, N-acetylglucosamine substituted, EC 2.7.8.-
   Anteisopentadecanoyllipoteichoic acid (n=24), linked, unsubstituted + 24 UDP-N-acetyl-alpha-D-glucosamine(2-) <=> Anteisopentadecanoyllipoteichoic acid (n=24), linked, N-acetyl-D-glucosamine + 24 H+ + 24 UDP  (cytosol)
   Genes: BE97_RS03150
   MetaNetX MNXR67461

18. anteisoheptadecanoyl-lipoteichoic acid synthesis (n=24), linked, N-acetylglucosamine substituted, EC 2.7.8.-
   Anteisoheptadecanoyllipoteichoic acid (n=24), linked, unsubstituted + 24 UDP-N-acetyl-alpha-D-glucosamine(2-) <=> Anteisoheptadecanoyllipoteichoic acid (n=24), linked, N-acetyl-D-glucosamine + 24 H+ + 24 UDP  (cytosol)
   Genes: BE97_RS03150
   MetaNetX MNXR67458

19. isotetradecanoyl-lipoteichoic acid synthesis (n=24), linked, N-acetylglucosamine substituted, EC 2.7.8.-
   Isotetradecanoyllipoteichoic acid (n=24), linked, unsubstituted + 24 UDP-N-acetyl-alpha-D-glucosamine(2-) <=> 24 H+ + Isotetradecanoyllipoteichoic acid (n=24), linked, N-acetyl-D-glucosamine + 24 UDP  (cytosol)
   Genes: BE97_RS03150
   MetaNetX MNXR67459

20. isopentadecanoyl-lipoteichoic acid synthesis (n=24), linked, N-acetylglucosamine substituted, EC 2.7.8.-
   Isopentadecanoyllipoteichoic acid (n=24), linked, unsubstituted + 24 UDP-N-acetyl-alpha-D-glucosamine(2-) <=> 24 H+ + Isopentadecanoyllipoteichoic acid (n=24), linked, N-acetyl-D-glucosamine + 24 UDP  (cytosol)
   Genes: BE97_RS03150
   MetaNetX MNXR67460

21. isohexadecanoyl-lipoteichoic acid synthesis (n=24), linked, N-acetylglucosamine substituted, EC 2.7.8.-
   Isohexadecanoyllipoteichoic acid (n=24), linked, unsubstituted + 24 UDP-N-acetyl-alpha-D-glucosamine(2-) <=> 24 H+ + Isohexadecanoyllipoteichoic acid (n=24), linked, N-acetyl-D-glucosamine + 24 UDP  (cytosol)
   Genes: BE97_RS03150
   MetaNetX MNXR67462

22. isoheptadecanoyl-lipoteichoic acid synthesis (n=24), linked, N-acetylglucosamine substituted, EC 2.7.8.-
   Isoheptadecanoyllipoteichoic acid (n=24), linked, unsubstituted + 24 UDP-N-acetyl-alpha-D-glucosamine(2-) <=> 24 H+ + Isoheptadecanoyllipoteichoic acid (n=24), linked, N-acetyl-D-glucosamine + 24 UDP  (cytosol)
   Genes: BE97_RS03150
   MetaNetX MNXR67457

23. UDP-N-acetylenolpyruvoylglucosamine reductase, EC 1.1.1.158
   H+ + NADPH + UDP-N-acetyl-3-O-(1-carboxyvinyl)-D-glucosamine => NADP+ + UDP-N-acetylmuramate  (cytosol)
   Genes: BE97_RS05640 or WP_001016695.1
   MetaNetX MNXR55988

24. UDP-N-acetylmuramoyl-L-alanine synthetase, EC 6.3.2.8
   L-alanine + ATP + UDP-N-acetylmuramate => ADP + H+ + phosphate + UDP-N-acetylmuramoyl-L-alanine  (cytosol)
   Genes: BE97_RS22225 or (WP_000919231.1 or WP_000044877.1)
   MetaNetX MNXR55986

25. UDP-N-acetylmuramoyl-L-alanyl-D-glutamate synthetase, EC 6.3.2.9
   ATP + D-Glutamate + UDP-N-acetylmuramoyl-L-alanine => ADP + H+ + phosphate + UDP-N-acetylmuramoyl-L-alanyl-D-glutamate  (cytosol)
   Genes: BE97_RS22240
   MetaNetX MNXR5205

26. UDP-N-acetylmuramoyl-L-alanyl-D-glutamate:L-lysine ligase
   ATP + L-lysine + UDP-N-acetylmuramoyl-L-alanyl-D-glutamate <=> ADP + H+ + phosphate + UDP-N-acetylmuramoyl-L-alanyl-alpha-D-glutamyl-L-lysine  (cytosol)
   Genes: WP_000192748.1 or BE97_RS07680

27. UDP-N-acetylmuramoyl-L-alanyl-D-glutamyl-meso-2,6-diaminopimelate synthetase, EC 6.3.2.13
   meso-2,6-Diaminoheptanedioate + ATP + UDP-N-acetylmuramoyl-L-alanyl-D-glutamate => ADP + H+ + phosphate + UDP-N-acetylmuramoyl-L-alanyl-D-gamma-glutamyl-meso-2,6-diaminopimelate  (cytosol)
   Genes: BE97_RS22255
   MetaNetX MNXR5186

28. UDP-N-acetylmuramoyl-L-alanyl-D-glutamyl-meso-2,6-diaminopimeloyl-D-alanyl-D-alanine synthetase, EC 6.3.2.15
   D-Alanyl-D-alanine + ATP + UDP-N-acetylmuramoyl-L-alanyl-D-gamma-glutamyl-meso-2,6-diaminopimelate => ADP + H+ + phosphate + UDP-N-acetylmuramoyl-L-alanyl-D-glutamyl-meso-2,6-diaminopimeloyl-D-alanyl-D-alanine  (cytosol)
   MetaNetX MNXR5251

29. phospho-N-acetylmuramoyl-pentapeptide-transferase (meso-2,6-diaminopimelate), EC 2.7.8.13
   Undecaprenyl phosphate + UDP-N-acetylmuramoyl-L-alanyl-D-glutamyl-meso-2,6-diaminopimeloyl-D-alanyl-D-alanine => Undecaprenyl-diphospho-N-acetylmuramoyl-L-alanyl-D-glutamyl-meso-2,6-diaminopimeloyl-D-alanyl-D-alanine + UMP  (cytosol)
   Genes: BE97_RS22245 or WP_000964126.1
   MetaNetX MNXR4101

30. UDP-N-acetylglucosamine-N-acetylmuramyl-(pentapeptide)pyrophosphoryl-undecaprenol N-acetylglucosamine transferase, EC 2.4.1.227
   UDP-N-acetyl-alpha-D-glucosamine(2-) + Undecaprenyl-diphospho-N-acetylmuramoyl-L-alanyl-D-glutamyl-meso-2,6-diaminopimeloyl-D-alanyl-D-alanine => H+ + Undecaprenyl-diphospho-N-acetylmuramoyl-(N-acetylglucosamine)-L-ala-D-glu-meso-2,6-diaminopimeloyl-D-ala-D-ala + UDP  (cytosol)
   Genes: BE97_RS22230 or WP_000016559.1
   MetaNetX MNXR55985

31. glutamine synthetase (uaagmda), EC 6.3.1.2
   ATP + Ammonium + Undecaprenyl-diphospho-N-acetylmuramoyl-(N-acetylglucosamine)-L-ala-D-glu-meso-2,6-diaminopimeloyl-D-ala-D-ala => ADP + H+ + phosphate + Undecaprenyl-diphospho-N-acetylmuramoyl-(N-acetylglucosamine)-L-alanyl-D-glutaminyl-meso-2,6-diaminopimeloyl-D-alanyl-D-alanine  (cytosol)
   Genes: BE97_RS02720
   MetaNetX MNXR83021

32. Peptidoglycan subunit synthesis
   Peptidoglycan polymer (n-1 subunits) + H+ + Undecaprenyl-diphospho-N-acetylmuramoyl-(N-acetylglucosamine)-L-ala-D-glu-meso-2,6-diaminopimeloyl-D-ala-D-ala => Peptidoglycan polymer (n subunits) + CO2 + Undecaprenyl diphosphate  (cytosol)
   Genes: BE97_RS05115 or BE97_RS21950
   MetaNetX MNXR67415

33. undecaprenyl-diphosphatase, EC 3.6.1.27
   H2O + Undecaprenyl diphosphate => H+ + phosphate + Undecaprenyl phosphate  (cytosol)
   Genes: WP_001305111.1 or BE97_RS06920 or WP_000892317.1
   MetaNetX MNXR55989

34. UDP-N-acetylglucosamine:undecaprenylphosphate N-acetylglucosamine -1-phosphate transferase, EC 2.7.8.33
   UDP-N-acetyl-alpha-D-glucosamine(2-) + Undecaprenyl phosphate => UMP + Undecaprenyl diphospho N-acetyl-glucosamine  (cytosol)
   Genes: BE97_RS03150
   MetaNetX MNXR81467

35. phospho-N-acetylmuramoyl-pentapeptide-transferase (gamma-glutamate), EC 2.7.8.13
   UDP-N-acetylmuramoyl-L-alanyl-gamma-D-glutamyl-L-lysyl-D-alanyl-D-alanine + Undecaprenyl phosphate => Undecaprenyl-diphospho-N-acetylmuramoyl-L-alanyl-gamma-D-glutamyl-L-lysyl-D-alanyl-D-alanine + UMP  (cytosol)
   Genes: BE97_RS22245 or WP_000964126.1
   MetaNetX MNXR55822

36. UDP-N-acetylglucosamine-N-acetylmuramyl-(pentapeptide)pyrophosphoryl-undecaprenol N-acetylglucosamine transferase, EC 2.4.1.227
   Undecaprenyl-diphospho-N-acetylmuramoyl-L-alanyl-gamma-D-glutamyl-L-lysyl-D-alanyl-D-alanine + UDP-N-acetyl-alpha-D-glucosamine(2-) => H+ + Undecaprenyl-diphospho-N-acetylmuramoyl-(N-acetylglucosamine)-L-alanyl-gamma-D-glutamyl-L-lysyl-D-alanyl-D-alanine + UDP  (cytosol)
   Genes: WP_000016559.1 or BE97_RS22230
   MetaNetX MNXR55984

37. glutamine synthetase (uaaGgla), EC 6.3.1.2
   ATP + Ammonium + Undecaprenyl-diphospho-N-acetylmuramoyl-(N-acetylglucosamine)-L-alanyl-gamma-D-glutamyl-L-lysyl-D-alanyl-D-alanine => ADP + H+ + phosphate + Undecaprenyl-diphospho-N-acetylmuramoyl-(N-acetylglucosamine)-L-alanyl-D-isoglutaminyl-L-lysyl-D-alanyl-D-alanine  (cytosol)
   Genes: BE97_RS02720
   MetaNetX MNXR83020

38. Undecaprenyl diphosphate synthase, EC 2.5.1.31
   Farnesyl diphosphate + 8 Isopentenyl diphosphate => 8 Diphosphate + Undecaprenyl diphosphate  (cytosol)
   Genes: BE97_RS21835
   MetaNetX MNXR55990

39. URFGTT, EC 2.1.1.-
   2-Octaprenyl-6-methoxy-1,4-benzoquinone + S-Adenosyl-L-methionine => 2-Octaprenyl-3-methyl-6-methoxy-1,4-benzoquinone + S-Adenosyl-L-homocysteine + H+  (cytosol)
   Genes: 868189.3.4664_13.peg
   MetaNetX MNXR56039

Subsystem: Cell wall biosynthesis